Cardiolipin Biosynthesis CL(15:0/18:0/21:0/25:0) (SMP0299842)

Organism: Mus musculus
Category: Metabolite Pathway / Metabolic

Description:
Cardiolipin (CL) is an important component of the inner mitochondrial membrane where it constitutes about 20% of the total lipid composition. It is essential for the optimal function of numerous enzymes that are involved in mitochondrial energy metabolism (Wikipedia). Cardiolipin biosynthesis occurs mainly in the mitochondria, but there also exists an alternative synthesis route for CDP-diacylglycerol that takes place in the endoplasmic reticulum. This second route may supplement this pathway. All membrane-localized enzymes are coloured dark green in the image. First, dihydroxyacetone phosphate (or glycerone phosphate) from glycolysis is used by the cytosolic enzyme glycerol-3-phosphate dehydrogenase [NAD(+)] to synthesize sn-glycerol 3-phosphate. Second, the mitochondrial outer membrane enzyme glycerol-3-phosphate acyltransferase esterifies an acyl-group to the sn-1 position of sn-glycerol 3-phosphate to form 1-acyl-sn-glycerol 3-phosphate (lysophosphatidic acid or LPA). Third, the enzyme 1-acyl-sn-glycerol-3-phosphate acyltransferase converts LPA into phosphatidic acid (PA or 1,2-diacyl-sn-glycerol 3-phosphate) by esterifying an acyl-group to the sn-2 position of the glycerol backbone. PA is then transferred to the inner mitochondrial membrane to continue cardiolipin synthesis. Fourth, magnesium-dependent phosphatidate cytidylyltransferase catalyzes the conversion of PA into CDP-diacylglycerol. Fifth, CDP-diacylglycerol--glycerol-3-phosphate 3-phosphatidyltransferase synthesizes phosphatidylglycerophosphate (PGP). Sixth, phosphatidylglycerophosphatase and protein-tyrosine phosphatase dephosphorylates PGP to form phosphatidylglycerol (PG). Last, cardiolipin synthase catalyzes the synthesis of cardiolipin by transferring a phosphatidyl group from a second CDP-diacylglycerol to PG. It requires a divalent metal cation cofactor.

Proteins:
Glycerol-3-phosphate dehydrogenase [NAD(+)], cytoplasmic (Gpd1, P13707); Glycerol-3-phosphate dehydrogenase [NAD(+)], cytoplasmic (Gpd1, Q5DTS5); 1-Acyl-sn-glycerol-3-phosphate acyltransferase epsilon (Agpat5, Q9D1E8); 1-acyl-sn-glycerol-3-phosphate acyltransferase epsilon (Agpat5, Q8CGN6); Phosphatidate cytidylyltransferase 2 (Cds2, Q99L43); Phosphatidate cytidylyltransferase 2 (Cds2, Q6NSU1); CDP-diacylglycerol--glycerol-3-phosphate 3-phosphatidyltransferase, mitochondrial (Pgs1, Q8BHF7); CDP-diacylglycerol--glycerol-3-phosphate 3-phosphatidyltransferase, mitochondrial (Pgs1, Q8R4R7); Phosphatidylglycerophosphatase and protein-tyrosine phosphatase 1 (Ptpmt1, Q66GT5); Phosphatidylglycerophosphatase and protein-tyrosine phosphatase 1 (Ptpmt1, Q9D622); Glycerol-3-phosphate acyltransferase; Cardiolipin synthase

Genes in the diagram:
Gpam, Crls1

Metabolites:
CDP-DG(15:0/15:0); Coenzyme A; Cytidine monophosphate; Cytidine triphosphate; Dihydroxyacetone phosphate; Glycerol 3-phosphate; Hydrogen Ion; LysoPA(15:0/0:0); NAD; NADH; Oleoyl-CoA; PA(15:0/15:0); PG(16:0/16:0); PGP(15:0/15:0); Phosphate; Pyrophosphate; Tetradecanoyl-CoA ; Water

Reactions among these elements:
1. Dihydroxyacetone phosphate + NADH => Glycerol 3-phosphate + NAD; enzyme: Glycerol-3-phosphate dehydrogenase [NAD(+)], cytoplasmic (Gpd1)
2. CDP-DG(15:0/15:0) + Glycerol 3-phosphate => PGP(15:0/15:0) + Cytidine monophosphate; enzyme: CDP-diacylglycerol--glycerol-3-phosphate 3-phosphatidyltransferase, mitochondrial

References:
PMID 3027100, PMID 3755721, PMID 3015943, PMID 1721057, PMID 16682971, PMID 16141072